Pathway: Fatty acid metabolism - Pantoea stewartii subsp. stewartii
KEGG pathway pstw01212
Organism: Pantoea stewartii subsp. stewartii (Prokaryotes > Bacteria > Enterobacteria > Pantoea)
The steps and any description are KEGG's general ones. This genome's genes are matched to them by orthology.
Class: Pathway map

## Fatty acid biosynthesis, elongation (module M00083, complete in this genome)
1) Acetyl-[acyl-carrier protein] + Malonyl-[acyl-carrier protein] => Acetoacetyl-[acp]. Acetyl-[acyl-carrier protein] + Malonyl-[acyl-carrier protein] <=> Acetoacetyl-[acp] + CO2 + Acyl-carrier protein (R04355, EC 2.3.1.179, 2.3.1.41). Catalysed by 3-oxoacyl-[acyl-carrier-protein] synthase I: DSJ_17300; 3-oxoacyl-[acyl-carrier-protein] synthase II: DSJ_10675.
2) Acetoacetyl-[acp] => (3R)-3-Hydroxybutanoyl-[acyl-carrier protein]. (3R)-3-Hydroxybutanoyl-[acyl-carrier protein] + NADP+ <=> Acetoacetyl-[acp] + NADPH + H+ (R04533, EC 1.1.1.100). Catalysed by 3-oxoacyl-[acyl-carrier protein] reductase: fabG (DSJ_10665), DSJ_13850.
3) (3R)-3-Hydroxybutanoyl-[acyl-carrier protein] => But-2-enoyl-[acyl-carrier protein]. (3R)-3-Hydroxybutanoyl-[acyl-carrier protein] <=> But-2-enoyl-[acyl-carrier protein] + H2O (R04428, EC 4.2.1.59). Catalysed by 3-hydroxyacyl-[acyl-carrier protein] dehydratase / trans-2-decenoyl-[acyl-carrier protein] isomerase: DSJ_09730; 3-hydroxyacyl-[acyl-carrier-protein] dehydratase: DSJ_06695.
4) But-2-enoyl-[acyl-carrier protein] => Butyryl-[acp]. Butyryl-[acp] + NAD+ <=> But-2-enoyl-[acyl-carrier protein] + NADH + H+ (R04429, EC 1.3.1.9). Catalysed by enoyl-[acyl-carrier protein] reductase I: DSJ_14395. Alternatively: Butyryl-[acp] + NADP+ <=> But-2-enoyl-[acyl-carrier protein] + NADPH + H+ (R04430, EC 1.3.1.10). Catalysed by enoyl-[acyl-carrier protein] reductase I: DSJ_14395.
5) Butyryl-[acp] + Malonyl-[acyl-carrier protein] => 3-Oxohexanoyl-[acp]. Butyryl-[acp] + Malonyl-[acyl-carrier protein] <=> 3-Oxohexanoyl-[acp] + CO2 + Acyl-carrier protein (R04952, EC 2.3.1.179, 2.3.1.41). Catalysed by 3-oxoacyl-[acyl-carrier-protein] synthase I: DSJ_17300; 3-oxoacyl-[acyl-carrier-protein] synthase II: DSJ_10675.
6) 3-Oxohexanoyl-[acp] => (3R)-3-Hydroxyhexanoyl-[acyl-carrier protein]. (3R)-3-Hydroxyhexanoyl-[acyl-carrier protein] + NADP+ <=> 3-Oxohexanoyl-[acp] + NADPH + H+ (R04953, EC 1.1.1.100). Catalysed by 3-oxoacyl-[acyl-carrier protein] reductase: fabG, DSJ_13850.
7) (3R)-3-Hydroxyhexanoyl-[acyl-carrier protein] => trans-Hex-2-enoyl-[acp]. (3R)-3-Hydroxyhexanoyl-[acyl-carrier protein] <=> trans-Hex-2-enoyl-[acp] + H2O (R04954, EC 4.2.1.59). Catalysed by 3-hydroxyacyl-[acyl-carrier protein] dehydratase / trans-2-decenoyl-[acyl-carrier protein] isomerase: DSJ_09730; 3-hydroxyacyl-[acyl-carrier-protein] dehydratase: DSJ_06695.
8) trans-Hex-2-enoyl-[acp] => Hexanoyl-[acp]. Hexanoyl-[acp] + NAD+ <=> trans-Hex-2-enoyl-[acp] + NADH + H+ (R04955, EC 1.3.1.9). Catalysed by enoyl-[acyl-carrier protein] reductase I: DSJ_14395. Alternatively: Hexanoyl-[acp] + NADP+ <=> trans-Hex-2-enoyl-[acp] + NADPH + H+ (R04956, EC 1.3.1.10). Catalysed by enoyl-[acyl-carrier protein] reductase I: DSJ_14395.
9) Hexanoyl-[acp] + Malonyl-[acyl-carrier protein] => 3-Oxooctanoyl-[acp]. Hexanoyl-[acp] + Malonyl-[acyl-carrier protein] <=> 3-Oxooctanoyl-[acp] + CO2 + Acyl-carrier protein (R04957, EC 2.3.1.179, 2.3.1.41). Catalysed by 3-oxoacyl-[acyl-carrier-protein] synthase I: DSJ_17300; 3-oxoacyl-[acyl-carrier-protein] synthase II: DSJ_10675.
10) 3-Oxooctanoyl-[acp] => (3R)-3-Hydroxyoctanoyl-[acyl-carrier protein]. (3R)-3-Hydroxyoctanoyl-[acyl-carrier protein] + NADP+ <=> 3-Oxooctanoyl-[acp] + NADPH + H+ (R04536, EC 1.1.1.100). Catalysed by 3-oxoacyl-[acyl-carrier protein] reductase: fabG, DSJ_13850.
11) (3R)-3-Hydroxyoctanoyl-[acyl-carrier protein] => trans-Oct-2-enoyl-[acp]. (3R)-3-Hydroxyoctanoyl-[acyl-carrier protein] <=> trans-Oct-2-enoyl-[acp] + H2O (R04537, EC 4.2.1.59). Catalysed by 3-hydroxyacyl-[acyl-carrier protein] dehydratase / trans-2-decenoyl-[acyl-carrier protein] isomerase: DSJ_09730; 3-hydroxyacyl-[acyl-carrier-protein] dehydratase: DSJ_06695.
12) trans-Oct-2-enoyl-[acp] => Octanoyl-[acp]. Octanoyl-[acp] + NAD+ <=> trans-Oct-2-enoyl-[acp] + NADH + H+ (R04958, EC 1.3.1.9). Catalysed by enoyl-[acyl-carrier protein] reductase I: DSJ_14395. Alternatively: Octanoyl-[acp] + NADP+ <=> trans-Oct-2-enoyl-[acp] + NADPH + H+ (R04959, EC 1.3.1.10). Catalysed by enoyl-[acyl-carrier protein] reductase I: DSJ_14395.
13) Octanoyl-[acp] + Malonyl-[acyl-carrier protein] => 3-Oxodecanoyl-[acp]. Octanoyl-[acp] + Malonyl-[acyl-carrier protein] <=> 3-Oxodecanoyl-[acp] + CO2 + Acyl-carrier protein (R04960, EC 2.3.1.179, 2.3.1.41). Catalysed by 3-oxoacyl-[acyl-carrier-protein] synthase I: DSJ_17300; 3-oxoacyl-[acyl-carrier-protein] synthase II: DSJ_10675.
14) 3-Oxodecanoyl-[acp] => (3R)-3-Hydroxydecanoyl-[acyl-carrier protein]. (3R)-3-Hydroxydecanoyl-[acyl-carrier protein] + NADP+ <=> 3-Oxodecanoyl-[acp] + NADPH (R04534, EC 1.1.1.100). Catalysed by 3-oxoacyl-[acyl-carrier protein] reductase: fabG, DSJ_13850.
15) (3R)-3-Hydroxydecanoyl-[acyl-carrier protein] => trans-Dec-2-enoyl-[acp]. (3R)-3-Hydroxydecanoyl-[acyl-carrier protein] <=> trans-Dec-2-enoyl-[acp] + H2O (R04535, EC 4.2.1.59). Catalysed by 3-hydroxyacyl-[acyl-carrier protein] dehydratase / trans-2-decenoyl-[acyl-carrier protein] isomerase: DSJ_09730; 3-hydroxyacyl-[acyl-carrier-protein] dehydratase: DSJ_06695.
16) trans-Dec-2-enoyl-[acp] => Decanoyl-[acp]. Decanoyl-[acp] + NAD+ <=> trans-Dec-2-enoyl-[acp] + NADH + H+ (R04961, EC 1.3.1.9). Catalysed by enoyl-[acyl-carrier protein] reductase I: DSJ_14395. Alternatively: Decanoyl-[acp] + NADP+ <=> trans-Dec-2-enoyl-[acp] + NADPH + H+ (R04962, EC 1.3.1.10). Catalysed by enoyl-[acyl-carrier protein] reductase I: DSJ_14395.
17) Decanoyl-[acp] + Malonyl-[acyl-carrier protein] => 3-Oxododecanoyl-[acp]. Decanoyl-[acp] + Malonyl-[acyl-carrier protein] <=> 3-Oxododecanoyl-[acp] + CO2 + Acyl-carrier protein (R04963, EC 2.3.1.179, 2.3.1.41). Catalysed by 3-oxoacyl-[acyl-carrier-protein] synthase I: DSJ_17300; 3-oxoacyl-[acyl-carrier-protein] synthase II: DSJ_10675.
18) 3-Oxododecanoyl-[acp] => (3R)-3-Hydroxydodecanoyl-[acyl-carrier protein]. (3R)-3-Hydroxydodecanoyl-[acyl-carrier protein] + NADP+ <=> 3-Oxododecanoyl-[acp] + NADPH + H+ (R04964, EC 1.1.1.100). Catalysed by 3-oxoacyl-[acyl-carrier protein] reductase: fabG, DSJ_13850.
19) (3R)-3-Hydroxydodecanoyl-[acyl-carrier protein] => trans-Dodec-2-enoyl-[acp]. (3R)-3-Hydroxydodecanoyl-[acyl-carrier protein] <=> trans-Dodec-2-enoyl-[acp] + H2O (R04965, EC 4.2.1.59). Catalysed by 3-hydroxyacyl-[acyl-carrier protein] dehydratase / trans-2-decenoyl-[acyl-carrier protein] isomerase: DSJ_09730; 3-hydroxyacyl-[acyl-carrier-protein] dehydratase: DSJ_06695.
20) trans-Dodec-2-enoyl-[acp] => Dodecanoyl-[acyl-carrier protein]. Dodecanoyl-[acyl-carrier protein] + NAD+ <=> trans-Dodec-2-enoyl-[acp] + NADH + H+ (R04724, EC 1.3.1.9). Catalysed by enoyl-[acyl-carrier protein] reductase I: DSJ_14395. Alternatively: Dodecanoyl-[acyl-carrier protein] + NADP+ <=> trans-Dodec-2-enoyl-[acp] + NADPH + H+ (R04725, EC 1.3.1.10). Catalysed by enoyl-[acyl-carrier protein] reductase I: DSJ_14395.
21) Dodecanoyl-[acyl-carrier protein] + Malonyl-[acyl-carrier protein] => 3-Oxotetradecanoyl-[acp]. Dodecanoyl-[acyl-carrier protein] + Malonyl-[acyl-carrier protein] <=> 3-Oxotetradecanoyl-[acp] + CO2 + Acyl-carrier protein (R04726, EC 2.3.1.179, 2.3.1.41). Catalysed by 3-oxoacyl-[acyl-carrier-protein] synthase I: DSJ_17300; 3-oxoacyl-[acyl-carrier-protein] synthase II: DSJ_10675.
22) 3-Oxotetradecanoyl-[acp] => (3R)-3-Hydroxytetradecanoyl-[acyl-carrier protein]. (3R)-3-Hydroxytetradecanoyl-[acyl-carrier protein] + NADP+ <=> 3-Oxotetradecanoyl-[acp] + NADPH + H+ (R04566, EC 1.1.1.100). Catalysed by 3-oxoacyl-[acyl-carrier protein] reductase: fabG, DSJ_13850.
23) (3R)-3-Hydroxytetradecanoyl-[acyl-carrier protein] => trans-Tetradec-2-enoyl-[acp]. (3R)-3-Hydroxytetradecanoyl-[acyl-carrier protein] <=> trans-Tetradec-2-enoyl-[acp] + H2O (R04568, EC 4.2.1.59). Catalysed by 3-hydroxyacyl-[acyl-carrier protein] dehydratase / trans-2-decenoyl-[acyl-carrier protein] isomerase: DSJ_09730; 3-hydroxyacyl-[acyl-carrier-protein] dehydratase: DSJ_06695.
24) trans-Tetradec-2-enoyl-[acp] => Tetradecanoyl-[acp]. Tetradecanoyl-[acp] + NAD+ <=> trans-Tetradec-2-enoyl-[acp] + NADH + H+ (R04966, EC 1.3.1.9). Catalysed by enoyl-[acyl-carrier protein] reductase I: DSJ_14395. Alternatively: Tetradecanoyl-[acp] + NADP+ <=> trans-Tetradec-2-enoyl-[acp] + NADPH + H+ (R04967, EC 1.3.1.10). Catalysed by enoyl-[acyl-carrier protein] reductase I: DSJ_14395.
25) Tetradecanoyl-[acp] + Malonyl-[acyl-carrier protein] => 3-Oxohexadecanoyl-[acp]. Tetradecanoyl-[acp] + Malonyl-[acyl-carrier protein] <=> 3-Oxohexadecanoyl-[acp] + CO2 + Acyl-carrier protein (R04968, EC 2.3.1.179, 2.3.1.41). Catalysed by 3-oxoacyl-[acyl-carrier-protein] synthase I: DSJ_17300; 3-oxoacyl-[acyl-carrier-protein] synthase II: DSJ_10675.
26) 3-Oxohexadecanoyl-[acp] => (3R)-3-Hydroxypalmitoyl-[acyl-carrier protein]. (3R)-3-Hydroxypalmitoyl-[acyl-carrier protein] + NADP+ <=> 3-Oxohexadecanoyl-[acp] + NADPH + H+ (R04543, EC 1.1.1.100). Catalysed by 3-oxoacyl-[acyl-carrier protein] reductase: fabG, DSJ_13850.
27) (3R)-3-Hydroxypalmitoyl-[acyl-carrier protein] => trans-Hexadec-2-enoyl-[acp]. (3R)-3-Hydroxypalmitoyl-[acyl-carrier protein] <=> trans-Hexadec-2-enoyl-[acp] + H2O (R04544, EC 4.2.1.59). Catalysed by 3-hydroxyacyl-[acyl-carrier protein] dehydratase / trans-2-decenoyl-[acyl-carrier protein] isomerase: DSJ_09730; 3-hydroxyacyl-[acyl-carrier-protein] dehydratase: DSJ_06695.
28) trans-Hexadec-2-enoyl-[acp] => Hexadecanoyl-[acp]. Hexadecanoyl-[acp] + NAD+ <=> trans-Hexadec-2-enoyl-[acp] + NADH + H+ (R04969, EC 1.3.1.9). Catalysed by enoyl-[acyl-carrier protein] reductase I: DSJ_14395. Alternatively: Hexadecanoyl-[acp] + NADP+ <=> trans-Hexadec-2-enoyl-[acp] + NADPH + H+ (R04970, EC 1.3.1.10). Catalysed by enoyl-[acyl-carrier protein] reductase I: DSJ_14395.

## beta-Oxidation (module M00087, complete in this genome)
1) Palmitoyl-CoA => trans-Hexadec-2-enoyl-CoA. Palmitoyl-CoA + FAD <=> trans-Hexadec-2-enoyl-CoA + FADH2 (R01279, EC 1.3.99.-). Catalysed by acyl-CoA dehydrogenase: fadE (DSJ_19595).
2) trans-Hexadec-2-enoyl-CoA <=> (S)-3-Hydroxyhexadecanoyl-CoA. (S)-3-Hydroxyhexadecanoyl-CoA <=> trans-Hexadec-2-enoyl-CoA + H2O (R04738, EC 4.2.1.17). Catalysed by 3-hydroxyacyl-CoA dehydrogenase / enoyl-CoA hydratase / 3-hydroxybutyryl-CoA epimerase: DSJ_17355; 3-hydroxyacyl-CoA dehydrogenase / enoyl-CoA hydratase / 3-hydroxybutyryl-CoA epimerase / enoyl-CoA isomerase: DSJ_21870.
3) (S)-3-Hydroxyhexadecanoyl-CoA <=> 3-Oxopalmitoyl-CoA. (S)-3-Hydroxyhexadecanoyl-CoA + NAD+ <=> 3-Oxopalmitoyl-CoA + NADH + H+ (R04737, EC 1.1.1.35). Catalysed by 3-hydroxyacyl-CoA dehydrogenase / enoyl-CoA hydratase / 3-hydroxybutyryl-CoA epimerase: DSJ_17355; 3-hydroxyacyl-CoA dehydrogenase / enoyl-CoA hydratase / 3-hydroxybutyryl-CoA epimerase / enoyl-CoA isomerase: DSJ_21870.
4) 3-Oxopalmitoyl-CoA <=> Tetradecanoyl-CoA + Acetyl-CoA. Tetradecanoyl-CoA + Acetyl-CoA <=> CoA + 3-Oxopalmitoyl-CoA (R03991, EC 2.3.1.16). Catalysed by acetyl-CoA acyltransferase: fadA (DSJ_21875).
5) Tetradecanoyl-CoA => trans-Tetradec-2-enoyl-CoA. Tetradecanoyl-CoA + FAD <=> trans-Tetradec-2-enoyl-CoA + FADH2 (R03990, EC 1.3.99.-). Catalysed by acyl-CoA dehydrogenase: fadE.
6) trans-Tetradec-2-enoyl-CoA <=> (S)-3-Hydroxytetradecanoyl-CoA. (S)-3-Hydroxytetradecanoyl-CoA <=> trans-Tetradec-2-enoyl-CoA + H2O (R04740, EC 4.2.1.17). Catalysed by 3-hydroxyacyl-CoA dehydrogenase / enoyl-CoA hydratase / 3-hydroxybutyryl-CoA epimerase: DSJ_17355; 3-hydroxyacyl-CoA dehydrogenase / enoyl-CoA hydratase / 3-hydroxybutyryl-CoA epimerase / enoyl-CoA isomerase: DSJ_21870.
7) (S)-3-Hydroxytetradecanoyl-CoA <=> 3-Oxotetradecanoyl-CoA. (S)-3-Hydroxytetradecanoyl-CoA + NAD+ <=> 3-Oxotetradecanoyl-CoA + NADH (R04739, EC 1.1.1.35). Catalysed by 3-hydroxyacyl-CoA dehydrogenase / enoyl-CoA hydratase / 3-hydroxybutyryl-CoA epimerase: DSJ_17355; 3-hydroxyacyl-CoA dehydrogenase / enoyl-CoA hydratase / 3-hydroxybutyryl-CoA epimerase / enoyl-CoA isomerase: DSJ_21870.
8) 3-Oxotetradecanoyl-CoA <=> Lauroyl-CoA + Acetyl-CoA. Lauroyl-CoA + Acetyl-CoA <=> CoA + 3-Oxotetradecanoyl-CoA (R03858, EC 2.3.1.16). Catalysed by acetyl-CoA acyltransferase: fadA.
9) Lauroyl-CoA => 2-trans-Dodecenoyl-CoA. Lauroyl-CoA + FAD <=> 2-trans-Dodecenoyl-CoA + FADH2 (R03857, EC 1.3.99.-). Catalysed by acyl-CoA dehydrogenase: fadE.
10) 2-trans-Dodecenoyl-CoA <=> (S)-3-Hydroxydodecanoyl-CoA. (S)-3-Hydroxydodecanoyl-CoA <=> 2-trans-Dodecenoyl-CoA + H2O (R04170, EC 4.2.1.17). Catalysed by 3-hydroxyacyl-CoA dehydrogenase / enoyl-CoA hydratase / 3-hydroxybutyryl-CoA epimerase: DSJ_17355; 3-hydroxyacyl-CoA dehydrogenase / enoyl-CoA hydratase / 3-hydroxybutyryl-CoA epimerase / enoyl-CoA isomerase: DSJ_21870.
11) (S)-3-Hydroxydodecanoyl-CoA <=> 3-Oxododecanoyl-CoA. (S)-3-Hydroxydodecanoyl-CoA + NAD+ <=> 3-Oxododecanoyl-CoA + NADH + H+ (R04741, EC 1.1.1.35). Catalysed by 3-hydroxyacyl-CoA dehydrogenase / enoyl-CoA hydratase / 3-hydroxybutyryl-CoA epimerase: DSJ_17355; 3-hydroxyacyl-CoA dehydrogenase / enoyl-CoA hydratase / 3-hydroxybutyryl-CoA epimerase / enoyl-CoA isomerase: DSJ_21870.
12) 3-Oxododecanoyl-CoA <=> Decanoyl-CoA + Acetyl-CoA. Decanoyl-CoA + Acetyl-CoA <=> CoA + 3-Oxododecanoyl-CoA (R04742, EC 2.3.1.16). Catalysed by acetyl-CoA acyltransferase: fadA.
13) Decanoyl-CoA => trans-Dec-2-enoyl-CoA. Decanoyl-CoA + FAD <=> trans-Dec-2-enoyl-CoA + FADH2 (R04754, EC 1.3.99.-). Catalysed by acyl-CoA dehydrogenase: fadE.
14) trans-Dec-2-enoyl-CoA <=> (S)-Hydroxydecanoyl-CoA. (S)-Hydroxydecanoyl-CoA <=> trans-Dec-2-enoyl-CoA + H2O (R04744, EC 4.2.1.17). Catalysed by 3-hydroxyacyl-CoA dehydrogenase / enoyl-CoA hydratase / 3-hydroxybutyryl-CoA epimerase: DSJ_17355; 3-hydroxyacyl-CoA dehydrogenase / enoyl-CoA hydratase / 3-hydroxybutyryl-CoA epimerase / enoyl-CoA isomerase: DSJ_21870.
15) (S)-Hydroxydecanoyl-CoA <=> 3-Oxodecanoyl-CoA. Reaction R04743. No gene is listed for this step.
16) 3-Oxodecanoyl-CoA <=> Octanoyl-CoA + Acetyl-CoA. Octanoyl-CoA + Acetyl-CoA <=> CoA + 3-Oxodecanoyl-CoA (R03778, EC 2.3.1.16). Catalysed by acetyl-CoA acyltransferase: fadA.
17) Octanoyl-CoA => trans-Oct-2-enoyl-CoA. Octanoyl-CoA + FAD <=> trans-Oct-2-enoyl-CoA + FADH2 (R03777, EC 1.3.99.-). Catalysed by acyl-CoA dehydrogenase: fadE.
18) trans-Oct-2-enoyl-CoA <=> (S)-3-Hydroxyoctanoyl-CoA. (S)-3-Hydroxyoctanoyl-CoA <=> trans-Oct-2-enoyl-CoA + H2O (R04746, EC 4.2.1.17). Catalysed by 3-hydroxyacyl-CoA dehydrogenase / enoyl-CoA hydratase / 3-hydroxybutyryl-CoA epimerase: DSJ_17355; 3-hydroxyacyl-CoA dehydrogenase / enoyl-CoA hydratase / 3-hydroxybutyryl-CoA epimerase / enoyl-CoA isomerase: DSJ_21870.
19) (S)-3-Hydroxyoctanoyl-CoA <=> 3-Oxooctanoyl-CoA. (S)-3-Hydroxyoctanoyl-CoA + NAD+ <=> 3-Oxooctanoyl-CoA + NADH + H+ (R04745, EC 1.1.1.35). Catalysed by 3-hydroxyacyl-CoA dehydrogenase / enoyl-CoA hydratase / 3-hydroxybutyryl-CoA epimerase: DSJ_17355; 3-hydroxyacyl-CoA dehydrogenase / enoyl-CoA hydratase / 3-hydroxybutyryl-CoA epimerase / enoyl-CoA isomerase: DSJ_21870.
20) 3-Oxooctanoyl-CoA <=> Hexanoyl-CoA + Acetyl-CoA. Hexanoyl-CoA + Acetyl-CoA <=> CoA + 3-Oxooctanoyl-CoA (R04747, EC 2.3.1.16). Catalysed by acetyl-CoA acyltransferase: fadA.
21) Hexanoyl-CoA => trans-Hex-2-enoyl-CoA. Hexanoyl-CoA + FAD <=> trans-Hex-2-enoyl-CoA + FADH2 (R04751, EC 1.3.99.-). Catalysed by acyl-CoA dehydrogenase: fadE.
22) trans-Hex-2-enoyl-CoA <=> (S)-Hydroxyhexanoyl-CoA. (S)-Hydroxyhexanoyl-CoA <=> trans-Hex-2-enoyl-CoA + H2O (R04749, EC 4.2.1.17). Catalysed by 3-hydroxyacyl-CoA dehydrogenase / enoyl-CoA hydratase / 3-hydroxybutyryl-CoA epimerase: DSJ_17355; 3-hydroxyacyl-CoA dehydrogenase / enoyl-CoA hydratase / 3-hydroxybutyryl-CoA epimerase / enoyl-CoA isomerase: DSJ_21870.
23) (S)-Hydroxyhexanoyl-CoA <=> 3-Oxohexanoyl-CoA. (S)-Hydroxyhexanoyl-CoA + NAD+ <=> 3-Oxohexanoyl-CoA + NADH + H+ (R04748, EC 1.1.1.35). Catalysed by 3-hydroxyacyl-CoA dehydrogenase / enoyl-CoA hydratase / 3-hydroxybutyryl-CoA epimerase: DSJ_17355; 3-hydroxyacyl-CoA dehydrogenase / enoyl-CoA hydratase / 3-hydroxybutyryl-CoA epimerase / enoyl-CoA isomerase: DSJ_21870.
24) 3-Oxohexanoyl-CoA <=> Butanoyl-CoA + Acetyl-CoA. Acetyl-CoA + Butanoyl-CoA <=> CoA + 3-Oxohexanoyl-CoA (R01177, EC 2.3.1.16). Catalysed by acetyl-CoA acyltransferase: fadA.
25) Butanoyl-CoA <=> Crotonoyl-CoA. Butanoyl-CoA + FAD <=> FADH2 + Crotonoyl-CoA (R01175, EC 1.3.99.-). Catalysed by acyl-CoA dehydrogenase: fadE.
26) Crotonoyl-CoA <=> (S)-3-Hydroxybutanoyl-CoA. (S)-3-Hydroxybutanoyl-CoA <=> Crotonoyl-CoA + H2O (R03026, EC 4.2.1.17). Catalysed by 3-hydroxyacyl-CoA dehydrogenase / enoyl-CoA hydratase / 3-hydroxybutyryl-CoA epimerase: DSJ_17355; 3-hydroxyacyl-CoA dehydrogenase / enoyl-CoA hydratase / 3-hydroxybutyryl-CoA epimerase / enoyl-CoA isomerase: DSJ_21870.
27) (S)-3-Hydroxybutanoyl-CoA <=> Acetoacetyl-CoA. (S)-3-Hydroxybutanoyl-CoA + NAD+ <=> Acetoacetyl-CoA + NADH + H+ (R01975, EC 1.1.1.35). Catalysed by 3-hydroxyacyl-CoA dehydrogenase / enoyl-CoA hydratase / 3-hydroxybutyryl-CoA epimerase: DSJ_17355; 3-hydroxyacyl-CoA dehydrogenase / enoyl-CoA hydratase / 3-hydroxybutyryl-CoA epimerase / enoyl-CoA isomerase: DSJ_21870.
28) Acetoacetyl-CoA <=> Acetyl-CoA. 2 Acetyl-CoA <=> CoA + Acetoacetyl-CoA (R00238, EC 2.3.1.16). Catalysed by acetyl-CoA acyltransferase: fadA.

## Fatty acid biosynthesis, initiation (module M00082, complete in this genome)
1) Acetyl-CoA => Malonyl-CoA. ATP + Acetyl-CoA + HCO3- <=> ADP + Orthophosphate + Malonyl-CoA (R00742, EC 6.4.1.2). Catalysed by acetyl-CoA carboxylase, biotin carboxylase subunit: DSJ_21790; acetyl-CoA carboxylase carboxyl transferase subunit alpha: DSJ_06720; acetyl-CoA carboxylase carboxyl transferase subunit beta: DSJ_17230; acetyl-CoA carboxylase biotin carboxyl carrier protein: DSJ_21785.
2) Malonyl-CoA => Malonyl-[acyl-carrier protein]. Malonyl-CoA + Acyl-carrier protein <=> CoA + Malonyl-[acyl-carrier protein] (R01626, EC 2.3.1.39). Catalysed by [acyl-carrier-protein] S-malonyltransferase: DSJ_10660.
3) From the substrate of step 1: Acetyl-CoA => Acetyl-[acyl-carrier protein]. Reaction R01624. No gene is listed for this step.
4) Acetyl-[acyl-carrier protein] + Malonyl-[acyl-carrier protein] => Acetoacetyl-[acp]. Reaction R04355 (DSJ_17300, DSJ_10675), as in step 1 of module M00083.
  Alternative to steps 3-4: Acetyl-CoA + Malonyl-[acyl-carrier protein] => Acetoacetyl-[acp]. Acetyl-CoA + Malonyl-[acyl-carrier protein] <=> Acetoacetyl-[acp] + CoA + CO2 (R10707, EC 2.3.1.180). Catalysed by 3-oxoacyl-[acyl-carrier-protein] synthase III: DSJ_10655.

## Further reactions
  Hexadecanoic acid => Palmitoyl-CoA. ATP + Hexadecanoic acid + CoA <=> AMP + Palmitoyl-CoA + Diphosphate (R01280, EC 6.2.1.3). Catalysed by long-chain-fatty-acid---CoA ligase: DSJ_14925.
  Hexadecanoyl-[acp] => 3-Oxostearoyl-[acp]. Hexadecanoyl-[acp] + Malonyl-[acyl-carrier protein] <=> 3-Oxostearoyl-[acp] + Acyl-carrier protein + CO2 (R07762, EC 2.3.1.179, 2.3.1.41). Catalysed by 3-oxoacyl-[acyl-carrier-protein] synthase I: DSJ_17300; 3-oxoacyl-[acyl-carrier-protein] synthase II: DSJ_10675.
  3-Oxostearoyl-[acp] => (3R)-3-Hydroxyoctadecanoyl-[acyl-carrier protein]. 3-Oxostearoyl-[acp] + NADPH + H+ <=> (3R)-3-Hydroxyoctadecanoyl-[acyl-carrier protein] + NADP+ (R07763, EC 1.1.1.100). Catalysed by 3-oxoacyl-[acyl-carrier protein] reductase: fabG, DSJ_13850.
  (3R)-3-Hydroxyoctadecanoyl-[acyl-carrier protein] => (2E)-Octadecenoyl-[acp]. (3R)-3-Hydroxyoctadecanoyl-[acyl-carrier protein] <=> (2E)-Octadecenoyl-[acp] + H2O (R07764, EC 2.3.1.-, 4.2.1.-). Catalysed by 3-hydroxyacyl-[acyl-carrier-protein] dehydratase: DSJ_06695.
  (2E)-Octadecenoyl-[acp] => Octadecanoyl-[acyl-carrier protein]. (2E)-Octadecenoyl-[acp] + NADH + H+ <=> Octadecanoyl-[acyl-carrier protein] + NAD+ (R07765, EC 1.3.1.9). Catalysed by enoyl-[acyl-carrier protein] reductase I: DSJ_14395.

## Modules complete in this genome
  beta-Oxidation, acyl-CoA synthesis (M00086)
  Fatty acid biosynthesis, initiation (M00082)
  Fatty acid biosynthesis, elongation (M00083)
  beta-Oxidation (M00087)
